One subsystem of MegaModel for ASV00082;seqs=402005;samples=650 from 1 members (ModelSEED/MicrobiomeNotebooks), a genome-scale metabolic model of an organism or community that the file does not name: 4 reactions and 9 genes.
The model file names no subsystems; reactions are grouped by the subsystem or pathway that their identifiers have in BiGG, VMH, KEGG or MetaCyc, so a group may be only a fragment of its pathway.

1. Alanyl Aminopeptidase (Cys-Gly), EC 3.4.11.1, 3.4.11.2, 3.4.11.23, 3.4.13.-, 3.4.13.18
   L-cysteinylglycine + Water -> L-cysteine + Glycine  (cytosol)
   Genes: BN3261_RS07905 or BN3261_RS01880 or BN3261_RS05885 or BN3261_RS03805 or BN3261_RS16380 or BN3261_RS16385

2. 3, 5-Bisphosphate Nucleotidase, EC 3.1.3.7, 3.1.3.97
   Water + adenosine 3,5-bismonophosphate(4-) -> AMP + hydrogenphosphate  (cytosol)

3. cysteine synthase, EC 2.5.1.47
   O-Acetyl-L-serine + Hydrogen sulfide -> Acetate + L-cysteine + proton  (cytosol)
   Genes: BN3261_RS14905

4. Sulfate adenyltransferase, EC 2.7.7.4
   ATP + GTP + Water + sulfate -> 5-adenylyl sulfate(2-) + GDP + hydrogenphosphate + Diphosphate  (cytosol)
   Genes: BN3261_RS13085 and BN3261_RS13090

Subsystem: Cysteine Metabolism